Lactobacillus brevis strain TMW 1.2112 (Tjmoutinho/Lactobacillus): Benzoate degradation
Organism: Levilactobacillus brevis
4 reactions and 4 genes.
The model file names no subsystems; reactions are grouped by the subsystem or pathway that their identifiers have in BiGG, VMH, KEGG or MetaCyc, so a group may be only a fragment of its pathway.

1. (S)-3-Hydroxybutanoyl-CoA:NADP+ oxidoreductase, EC 1.1.1.157
   NADP + (S)-3-Hydroxybutyryl-CoA <=> NADPH + H+ + Acetoacetyl-CoA  (cytosol)
   Genes: 1580__SBML_DOTuSBML_DOT__peg_._1939 or 1580__SBML_DOTuSBML_DOT__peg_._1939

2. 4-Carboxymuconolactone carboxy-lyase, EC 4.1.1.44
   H+ + 4-Carboxymuconolactone => CO2 + 3-oxoadipate-enol-lactone  (cytosol)
   Genes: 1580__SBML_DOTuSBML_DOT__peg_._470 or 1580__SBML_DOTuSBML_DOT__peg_._471

3. 4-oxalocrotonate tautomerase, EC 5.3.2.-, 5.3.2.6
   2-Hydroxymuconate => 4-Oxalocrotonate  (cytosol)
   Genes: 1580__SBML_DOTuSBML_DOT__peg_._1447

4. 4-hydroxybenzoate,NADH:oxygen oxidoreductase (1-hydroxylating, decarboxylating), EC 1.14.13.64
   H2O + NAD + CO2 + Quinol => NADH + O2 + 2 H+ + 4-Hydroxybenzoate  (cytosol)

Genes: 1580__SBML_DOTuSBML_DOT__peg_._1939, 1580__SBML_DOTuSBML_DOT__peg_._470, 1580__SBML_DOTuSBML_DOT__peg_._471, 1580__SBML_DOTuSBML_DOT__peg_._1447